Pathway: 2-Oxocarboxylic acid metabolism - Aeromicrobium yanjiei
KEGG pathway aef01210
Organism: Aeromicrobium yanjiei (Prokaryotes > Bacteria > Actinomycetota > Aeromicrobium)
Projected from a reference pathway through KEGG orthologs, so not all of it need apply to this organism.
Class: Pathway map

## Valine/isoleucine biosynthesis, pyruvate => valine / 2-oxobutanoate => isoleucine (module M00019, complete in this genome)
1) Pyruvate => (S)-2-Acetolactate. (S)-2-Acetolactate + CO2 <=> 2 Pyruvate (R00226, EC 2.2.1.6). Catalysed by acetolactate synthase I/II/III large subunit: GEV26_12035; acetolactate synthase I/III small subunit: ilvN (GEV26_12030).
2) (S)-2-Acetolactate <=> 3-Hydroxy-3-methyl-2-oxobutanoic acid (R05071, EC 1.1.1.86). Catalysed by ketol-acid reductoisomerase: ilvC (GEV26_12025).
3) 3-Hydroxy-3-methyl-2-oxobutanoic acid => (R)-2,3-Dihydroxy-3-methylbutanoate. (R)-2,3-Dihydroxy-3-methylbutanoate + NADP+ <=> 3-Hydroxy-3-methyl-2-oxobutanoic acid + NADPH + H+ (R04440, EC 1.1.1.86). Catalysed by ketol-acid reductoisomerase: ilvC.
Alternative to steps 2-3: (S)-2-Acetolactate => (R)-2,3-Dihydroxy-3-methylbutanoate. (R)-2,3-Dihydroxy-3-methylbutanoate + NADP+ <=> (S)-2-Acetolactate + NADPH + H+ (R04439, EC 1.1.1.86). Catalysed by ketol-acid reductoisomerase: ilvC.
4) (R)-2,3-Dihydroxy-3-methylbutanoate => 3-Methyl-2-oxobutanoic acid. (R)-2,3-Dihydroxy-3-methylbutanoate <=> 3-Methyl-2-oxobutanoic acid + H2O (R04441, EC 4.2.1.9). Catalysed by dihydroxy-acid dehydratase: ilvD (GEV26_12060).
5) 3-Methyl-2-oxobutanoic acid <=> L-Valine. L-Valine + 2-Oxoglutarate <=> 3-Methyl-2-oxobutanoic acid + L-Glutamate (R01214, EC 2.6.1.42). Catalysed by branched-chain amino acid aminotransferase: GEV26_10415, GEV26_11995.
6) New starting compound: 2-Oxobutanoate => (S)-2-Aceto-2-hydroxybutanoate. Pyruvate + 2-Oxobutanoate <=> (S)-2-Aceto-2-hydroxybutanoate + CO2 (R08648, EC 2.2.1.6). Catalysed by acetolactate synthase I/II/III large subunit: GEV26_12035; acetolactate synthase I/III small subunit: ilvN.
7) (S)-2-Aceto-2-hydroxybutanoate <=> (R)-3-Hydroxy-3-methyl-2-oxopentanoate (R05069, EC 1.1.1.86). Catalysed by ketol-acid reductoisomerase: ilvC.
8) (R)-3-Hydroxy-3-methyl-2-oxopentanoate => (R)-2,3-Dihydroxy-3-methylpentanoate. (R)-2,3-Dihydroxy-3-methylpentanoate + NADP+ <=> (R)-3-Hydroxy-3-methyl-2-oxopentanoate + NADPH + H+ (R05068, EC 1.1.1.86). Catalysed by ketol-acid reductoisomerase: ilvC.
9) (R)-2,3-Dihydroxy-3-methylpentanoate => (S)-3-Methyl-2-oxopentanoic acid. (R)-2,3-Dihydroxy-3-methylpentanoate <=> (S)-3-Methyl-2-oxopentanoic acid + H2O (R05070, EC 4.2.1.9). Catalysed by dihydroxy-acid dehydratase: ilvD.
10) (S)-3-Methyl-2-oxopentanoic acid <=> L-Isoleucine. L-Isoleucine + 2-Oxoglutarate <=> (S)-3-Methyl-2-oxopentanoic acid + L-Glutamate (R02199, EC 2.6.1.42). Catalysed by branched-chain amino acid aminotransferase: GEV26_10415, GEV26_11995.

## Citrate cycle, first carbon oxidation, oxaloacetate => 2-oxoglutarate (module M00010, complete in this genome)
1) Oxaloacetate + Acetyl-CoA => Citrate. Citrate + CoA <=> Acetyl-CoA + H2O + Oxaloacetate (R00351, EC 2.3.3.1). Catalysed by citrate synthase: GEV26_14240, GEV26_14815, GEV26_15415.
2) Citrate => Isocitrate. Citrate <=> cis-Aconitate + H2O (R01325, EC 4.2.1.3). Catalysed by aconitate hydratase: acnA (GEV26_07465). Then: Isocitrate <=> cis-Aconitate + H2O (R01900, EC 4.2.1.3). Catalysed by aconitate hydratase: acnA. Alternatively: Citrate <=> Isocitrate (R01324, EC 4.2.1.3). Catalysed by aconitate hydratase: acnA.
3) Isocitrate => 2-Oxoglutarate. Isocitrate + NADP+ <=> Oxalosuccinate + NADPH + H+ (R01899, EC 1.1.1.42). Catalysed by isocitrate dehydrogenase: GEV26_14440. Then: Oxalosuccinate <=> 2-Oxoglutarate + CO2 (R00268, EC 1.1.1.42). Catalysed by isocitrate dehydrogenase: GEV26_14440. Alternatively: Isocitrate + NADP+ <=> 2-Oxoglutarate + CO2 + NADPH + H+ (R00267, EC 1.1.1.42). Catalysed by isocitrate dehydrogenase: GEV26_14440.

## Ornithine biosynthesis, glutamate => ornithine (module M00028, complete in this genome)
1) L-Glutamate => N-Acetyl-L-glutamate. Acetyl-CoA + L-Glutamate <=> CoA + N-Acetyl-L-glutamate (R00259, EC 2.3.1.1). Catalysed by glutamate N-acetyltransferase / amino-acid N-acetyltransferase: argJ (GEV26_09965); N-acetylglutamate synthase: GEV26_12995.
2) N-Acetyl-L-glutamate => N-Acetyl-L-glutamate 5-phosphate. ATP + N-Acetyl-L-glutamate <=> ADP + N-Acetyl-L-glutamate 5-phosphate (R02649, EC 2.7.2.8). Catalysed by acetylglutamate kinase: argB (GEV26_09960).
3) N-Acetyl-L-glutamate 5-phosphate => N-Acetyl-L-glutamate 5-semialdehyde. N-Acetyl-L-glutamate 5-semialdehyde + Orthophosphate + NADP+ <=> N-Acetyl-L-glutamate 5-phosphate + NADPH + H+ (R03443, EC 1.2.1.38). Catalysed by N-acetyl-gamma-glutamyl-phosphate reductase: GEV26_09970.
4) N-Acetyl-L-glutamate 5-semialdehyde => N-Acetylornithine. N-Acetylornithine + 2-Oxoglutarate <=> N-Acetyl-L-glutamate 5-semialdehyde + L-Glutamate (R02283, EC 2.6.1.11). Catalysed by acetylornithine/N-succinyldiaminopimelate aminotransferase: GEV26_09955.
5) N-Acetylornithine => L-Ornithine. N-Acetylornithine + H2O <=> Acetate + L-Ornithine (R00669, EC 3.5.1.16). Catalysed by acetylornithine deacetylase: GEV26_17165. Alternatively: N-Acetylornithine + L-Glutamate <=> L-Ornithine + N-Acetyl-L-glutamate (R02282, EC 2.3.1.35). Catalysed by glutamate N-acetyltransferase / amino-acid N-acetyltransferase: argJ.

## Leucine biosynthesis, 2-oxoisovalerate => 2-oxoisocaproate (module M00432, complete in this genome)
1) 3-Methyl-2-oxobutanoic acid + Acetyl-CoA => alpha-Isopropylmalate. alpha-Isopropylmalate + CoA <=> Acetyl-CoA + 3-Methyl-2-oxobutanoic acid + H2O (R01213, EC 2.3.3.13). Catalysed by 2-isopropylmalate synthase: leuA (GEV26_05740), GEV26_11980.
2) alpha-Isopropylmalate => (2R,3S)-3-Isopropylmalate. alpha-Isopropylmalate <=> 2-Isopropylmaleate + H2O (R03968, EC 4.2.1.33). Catalysed by 3-isopropylmalate/(R)-2-methylmalate dehydratase large subunit: leuC (GEV26_05950); 3-isopropylmalate/(R)-2-methylmalate dehydratase small subunit: leuD (GEV26_05955). Then: (2R,3S)-3-Isopropylmalate <=> 2-Isopropylmaleate + H2O (R04001, EC 4.2.1.33). Catalysed by 3-isopropylmalate/(R)-2-methylmalate dehydratase large subunit: leuC; 3-isopropylmalate/(R)-2-methylmalate dehydratase small subunit: leuD.
3) (2R,3S)-3-Isopropylmalate => 4-Methyl-2-oxopentanoate. (2R,3S)-3-Isopropylmalate + NAD+ <=> (2S)-2-Isopropyl-3-oxosuccinate + NADH + H+ (R04426, EC 1.1.1.85). Catalysed by 3-isopropylmalate dehydrogenase: GEV26_12000. Then: 4-Methyl-2-oxopentanoate + CO2 <=> (2S)-2-Isopropyl-3-oxosuccinate (R01652). Non-enzymatic.

## Isoleucine biosynthesis, pyruvate => 2-oxobutanoate (module M00535, partly present)
1) Pyruvate => (R)-2-Methylmalate. Reaction R07399. No gene is listed for this step.
2) (R)-2-Methylmalate => 2-Methylmaleate. (R)-2-Methylmalate <=> 2-Methylmaleate + H2O (R03896, EC 4.2.1.35). Catalysed by 3-isopropylmalate/(R)-2-methylmalate dehydratase large subunit: leuC; 3-isopropylmalate/(R)-2-methylmalate dehydratase small subunit: leuD.
3) 2-Methylmaleate => D-erythro-3-Methylmalate. 2-Methylmaleate + H2O <=> D-erythro-3-Methylmalate (R03898, EC 4.2.1.35). Catalysed by 3-isopropylmalate/(R)-2-methylmalate dehydratase large subunit: leuC; 3-isopropylmalate/(R)-2-methylmalate dehydratase small subunit: leuD.
4) D-erythro-3-Methylmalate => 2-Oxobutanoate. 2-Oxobutanoate + CO2 + NADH + H+ <=> D-erythro-3-Methylmalate + NAD+ (R00994, EC 1.1.1.85). Catalysed by 3-isopropylmalate dehydrogenase: GEV26_12000.

## Further reactions
L-Aspartate => 4-Phospho-L-aspartate. ATP + L-Aspartate <=> ADP + 4-Phospho-L-aspartate (R00480, EC 2.7.2.4). Catalysed by aspartate kinase: GEV26_01475.
4-Phospho-L-aspartate => L-Aspartate 4-semialdehyde. L-Aspartate 4-semialdehyde + Orthophosphate + NADP+ <=> 4-Phospho-L-aspartate + NADPH + H+ (R02291, EC 1.2.1.11). Catalysed by aspartate-semialdehyde dehydrogenase: GEV26_01480.
2-Oxoglutarate <=> L-Glutamate. L-Alanine + 2-Oxoglutarate <=> Pyruvate + L-Glutamate (R00258, EC 2.6.1.2). Catalysed by alanine-synthesizing transaminase: GEV26_06960.
2-Oxoglutarate => Succinyl-CoA. 2-Oxoglutarate + CoA + NAD+ <=> Succinyl-CoA + CO2 + NADH + H+ (R08549, EC 1.2.1.105). Catalysed by dihydrolipoyl dehydrogenase: lpdA (GEV26_06620); multifunctional 2-oxoglutarate metabolism enzyme: GEV26_12640.
2-Oxoadipate => Glutaryl-CoA. 2-Oxoadipate + CoA + NAD+ <=> Glutaryl-CoA + CO2 + NADH + H+ (R01933, EC 1.2.1.-). Catalysed by dihydrolipoyl dehydrogenase: lpdA.
Pyruvate => Acetyl-CoA. Pyruvate + CoA + NAD+ <=> Acetyl-CoA + CO2 + NADH + H+ (R00209, EC 1.2.1.104). Catalysed by pyruvate dehydrogenase E1 component: aceE (GEV26_06140); dihydrolipoyl dehydrogenase: lpdA; pyruvate dehydrogenase E2 component (dihydrolipoyllysine-residue acetyltransferase): sucB (GEV26_06615).
3-Methyl-2-oxobutanoic acid => 2-Methylpropanoyl-CoA. 3-Methyl-2-oxobutanoic acid + CoA + NAD+ <=> 2-Methylpropanoyl-CoA + CO2 + NADH + H+ (R01210, EC 1.2.1.25). Catalysed by 2-oxoisovalerate dehydrogenase E1 component subunit alpha: pdhA (GEV26_16610), pdhA (GEV26_17005); 2-oxoisovalerate dehydrogenase E1 component subunit beta: GEV26_16605, GEV26_17000; dihydrolipoyl dehydrogenase: lpdA; 2-oxoisovalerate dehydrogenase E2 component (dihydrolipoyl transacylase): GEV26_16600, GEV26_16995.
2-Oxobutanoate <=> (S)-2-Aminobutanoate. (S)-2-Aminobutanoate + 2-Oxoglutarate <=> 2-Oxobutanoate + L-Glutamate (R10991, EC 2.6.1.42). Catalysed by branched-chain amino acid aminotransferase: GEV26_10415, GEV26_11995.
(S)-3-Methyl-2-oxopentanoic acid => (S)-2-Methylbutanoyl-CoA. (S)-3-Methyl-2-oxopentanoic acid + CoA + NAD+ <=> (S)-2-Methylbutanoyl-CoA + CO2 + NADH + H+ (R03171, EC 1.2.1.25). Catalysed by 2-oxoisovalerate dehydrogenase E1 component subunit alpha: pdhA; 2-oxoisovalerate dehydrogenase E1 component subunit beta: GEV26_16605, GEV26_17000; dihydrolipoyl dehydrogenase: lpdA; 2-oxoisovalerate dehydrogenase E2 component (dihydrolipoyl transacylase): GEV26_16600, GEV26_16995.
alpha-Isopropylmalate => (2R,3S)-3-Isopropylmalate. (2R,3S)-3-Isopropylmalate <=> alpha-Isopropylmalate (R10170, EC 4.2.1.33). Catalysed by 3-isopropylmalate/(R)-2-methylmalate dehydratase large subunit: leuC; 3-isopropylmalate/(R)-2-methylmalate dehydratase small subunit: leuD.
(2R,3S)-3-Isopropylmalate => 4-Methyl-2-oxopentanoate. (2R,3S)-3-Isopropylmalate + NAD+ <=> 4-Methyl-2-oxopentanoate + CO2 + NADH + H+ (R10052, EC 1.1.1.85). Catalysed by 3-isopropylmalate dehydrogenase: GEV26_12000.
4-Methyl-2-oxopentanoate <=> L-Leucine. L-Leucine + 2-Oxoglutarate <=> 4-Methyl-2-oxopentanoate + L-Glutamate (R01090, EC 2.6.1.42). Catalysed by branched-chain amino acid aminotransferase: GEV26_10415, GEV26_11995.
4-Methyl-2-oxopentanoate => 3-Methylbutanoyl-CoA. 4-Methyl-2-oxopentanoate + CoA + NAD+ <=> 3-Methylbutanoyl-CoA + CO2 + NADH + H+ (R01651, EC 1.2.1.25). Catalysed by 2-oxoisovalerate dehydrogenase E1 component subunit alpha: pdhA; 2-oxoisovalerate dehydrogenase E1 component subunit beta: GEV26_16605, GEV26_17000; dihydrolipoyl dehydrogenase: lpdA; 2-oxoisovalerate dehydrogenase E2 component (dihydrolipoyl transacylase): GEV26_16600, GEV26_16995.
2-(2'-Methylthio)ethylmalic acid <=> 3-(2'-Methylthio)ethylmalic acid (R08620, EC 4.2.1.170). Catalysed by 3-isopropylmalate/(R)-2-methylmalate dehydratase large subunit: leuC.
Links 2-Oxo-5-methylthiopentanoic acid and Homomethionine. 2-Oxo-5-methylthiopentanoic acid + L-Amino acid <=> Homomethionine + 2-Oxo acid (R08622, EC 2.6.1.-). Catalysed by branched-chain amino acid aminotransferase: GEV26_10415, GEV26_11995.
2-(3'-Methylthio)propylmalic acid <=> 3-(3'-Methylthio)propylmalic acid (R08624, EC 4.2.1.170). Catalysed by 3-isopropylmalate/(R)-2-methylmalate dehydratase large subunit: leuC.
Links 2-Oxo-6-methylthiohexanoic acid and Dihomomethionine. 2-Oxo-6-methylthiohexanoic acid + L-Amino acid <=> Dihomomethionine + 2-Oxo acid (R08626, EC 2.6.1.-). Catalysed by branched-chain amino acid aminotransferase: GEV26_10415, GEV26_11995.
2-(4'-Methylthio)butylmalic acid <=> 3-(4'-Methylthio)butylmalic acid (R08628, EC 4.2.1.170). Catalysed by 3-isopropylmalate/(R)-2-methylmalate dehydratase large subunit: leuC.
2-(5'-Methylthio)pentylmalic acid <=> 3-(5'-Methylthio)pentylmalic acid (R08634, EC 4.2.1.170). Catalysed by 3-isopropylmalate/(R)-2-methylmalate dehydratase large subunit: leuC.
2-(6'-Methylthio)hexylmalic acid <=> 3-(6'-Methylthio)hexylmalic acid (R08641, EC 4.2.1.170). Catalysed by 3-isopropylmalate/(R)-2-methylmalate dehydratase large subunit: leuC.
2-(7'-Methylthio)heptylmalic acid <=> 3-(7'-Methylthio)heptylmalic acid (R08645, EC 4.2.1.170). Catalysed by 3-isopropylmalate/(R)-2-methylmalate dehydratase large subunit: leuC.

## Modules complete in this genome
Valine/isoleucine biosynthesis, pyruvate => valine / 2-oxobutanoate => isoleucine (M00019)
Ornithine biosynthesis, glutamate => ornithine (M00028)
Citrate cycle, first carbon oxidation, oxaloacetate => 2-oxoglutarate (M00010)
Citrate cycle, second carbon oxidation, 2-oxoglutarate => oxaloacetate (M00011)
Leucine biosynthesis, 2-oxoisovalerate => 2-oxoisocaproate (M00432)
Pyruvate oxidation, pyruvate => acetyl-CoA (M00307)
